Nicotinate and nicotinamide metabolism in Lactobacillus johnsonii
Subsystem of Lactobacillus johnsonii strain 117c (Tjmoutinho/Lactobacillus), a genome-scale metabolic model of Lactobacillus johnsonii. It holds 10 reactions and 8 genes.
The model file names no subsystems; reactions are grouped by the subsystem or pathway that their identifiers have in BiGG, VMH, KEGG or MetaCyc, so a group may be only a fragment of its pathway.

1. N-Ribosylnicotinamide:orthophosphate ribosyltransferase (rxn01646_c), EC 2.4.2.1
   Phosphate + N-Ribosylnicotinamide <-> H+ + Nicotinamide + Ribose 1-phosphate  (cytosol)
   Genes: 33959_._335_._peg_._713

2. Nicotinamide amidohydrolase (rxn00938_c), EC 3.5.1.19, 3.5.1.4
   H2O + Nicotinamide -> NH3 + Niacin  (cytosol)
   Genes: 33959_._335_._peg_._413

3. Nicotinate D-ribonucleoside:orthophosphate ribosyltransferase (rxn01647_c), EC 2.4.2.1
   Phosphate + Nicotinate D-ribonucleoside <-> H+ + Niacin + Ribose 1-phosphate  (cytosol)
   Genes: 33959_._335_._peg_._713

4. Nicotinate D-ribonucleotide:diphosphate phosphoribosyltransferase (rxn01265_c), EC 2.4.2.11
   PPi + Nicotinate ribonucleotide <-> PRPP + Niacin  (cytosol)
   Genes: 33959_._335_._peg_._979

5. Nicotinate-nucleotide:pyrophosphate phosphoribosyltransferase (carboxylating) (rxn02402_c), EC 2.4.2.19
   H+ + PRPP + Quinolinate -> CO2 + PPi + Nicotinate ribonucleotide  (cytosol)
   Genes: 33959_._335_._peg_._1200

6. ATP:nicotinamide-nucleotide adenylyltransferase (rxn02155_c), EC 2.7.7.1, 2.7.7.18
   ATP + Nicotinate ribonucleotide <-> PPi + Deamido-NAD  (cytosol)
   Genes: 33959_._335_._peg_._1777 or 33959_._335_._peg_._1777

7. deamido-NAD+:ammonia ligase (AMP-forming) (rxn00138_c), EC 6.3.1.5, 6.3.5.1
   ATP + NH3 + Deamido-NAD -> NAD + PPi + AMP + 2 H+  (cytosol)
   Genes: 33959_._335_._peg_._978

8. ATP:N-ribosylnicotinamide 5'-phosphotransferase (rxn01671_c), EC 2.7.1.22
   ATP + N-Ribosylnicotinamide <-> ADP + H+ + Nicotinamide ribonucleotide  (cytosol)
   Genes: 33959_._335_._peg_._237

9. ATP:nicotinamide-nucleotide adenylyltransferase (rxn00105_c), EC 2.7.7.1, 2.7.7.18
   ATP + Nicotinamide ribonucleotide <-> NAD + PPi  (cytosol)
   Genes: 33959_._335_._peg_._1777

10. ATP:NAD+ 2'-phosphotransferase (rxn00077_c), EC 2.7.1.23
   ATP + NAD <-> NADP + ADP + H+  (cytosol)
   Genes: 33959_._335_._peg_._1367